Path2Models BMID000000140856: Citrate cycle (TCA cycle)
Organism: Shewanella baltica (strain OS195)
26 reactions and 51 genes.
The model assigns no subsystems; reactions are grouped by the KEGG pathway of their KEGG reaction, so a group may be only a fragment of its pathway. Arrows are two-way because the pipeline did not curate directions.

- H(+) + oxalatosuccinate(3-) <=> CO(2) + 2-oxoglutarate in the intracellular. oxalosuccinate carboxy-lyase (2-oxoglutarate-forming) (EC 1.1.1.41, 1.1.1.42, 4.1.1.-), encoded by Sbal195_2588 or Sbal195_1393 or MetaCyc_GH6B_2715_MONOMER or MetaCyc_GH6B_2656_MONOMER.
- 2 H(+) + 2-oxoglutarate + Thiamine diphosphate <=> CO(2) + 3-Carboxy-1-hydroxypropyl-ThPP in the intracellular. R00621 (EC 1.2.4.2), encoded by Sbal195_2628 or Sbal195_2627 or Sbal195_4052.
- [Dihydrolipoyllysine-residue succinyltransferase] S-succinyldihydrolipoyllysine + Thiamine diphosphate <=> 3-Carboxy-1-hydroxypropyl-ThPP + Enzyme N6-(lipoyl)lysine in the intracellular. R03316 (EC 1.2.4.2), encoded by Sbal195_2628 or Sbal195_2627 or Sbal195_4052.
- H(+) + [Dihydrolipoyllysine-residue acetyltransferase] S-acetyldihydrolipoyllysine + Thiamine diphosphate <=> 2-Hydroxyethyl-ThPP + Enzyme N6-(lipoyl)lysine in the intracellular. R03270 (EC 1.2.4.1), encoded by Sbal195_4054 or Sbal195_4052 or Sbal195_4053.
- H(+) + H(+) + pyruvate + Thiamine diphosphate <=> CO(2) + 2-Hydroxyethyl-ThPP in the intracellular. pyruvate:thiamin diphosphate acetaldehydetransferase (decarboxylating) (EC 1.2.4.1, 2.2.1.6, 4.1.1.1), encoded by Sbal195_4054 or Sbal195_2490 or Sbal195_2491 or Sbal195_4127 or Sbal195_4128 or Sbal195_4052 or Sbal195_4053 or MetaCyc_GH6B_4186_MONOMER.
- CO(2) + ADP + phosphoenolpyruvate <=> ATP + oxaloacetate in the intracellular. ATP:oxaloacetate carboxy-lyase (transphosphorylating;phosphoenolpyruvate-forming) (EC 4.1.1.49), encoded by Sbal195_0149 or Sbal195_4214 or MetaCyc_GH6B_154_MONOMER.
- H2O + acetyl-CoA(4-) + oxaloacetate <=> H(+) + CoA + citrate in the intracellular. acetyl-CoA:oxaloacetate C-acetyltransferase (thioester-hydrolysing) (EC 2.3.3.1, 2.3.3.3, 4.1.3.7), encoded by Sbal195_2633 or MetaCyc_GH6B_2701_MONOMER.
- H2O + cis-aconitate(3-) <=> citrate in the intracellular. citrate hydro-lyase (cis-aconitate-forming) (EC 4.2.1.3, 4.2.1.4), encoded by Sbal195_4046 or Sbal195_4142 or MetaCyc_GH6B_362_MONOMER or MetaCyc_GH6B_4178_MONOMER or MetaCyc_GH6B_4278_MONOMER.
- CoA + citrate + ATP <=> acetyl-CoA(4-) + oxaloacetate + ADP + phosphate in the intracellular. acetyl-CoA:oxaloacetate C-acetyltransferase [(pro-S)-carboxymethyl-forming, ADP-phosphorylating] (EC 2.3.3.8, 4.1.3.6), encoded by Sbal195_2633.
- dihydrolipoylprotein + acetyl-CoA(4-) <=> CoA + [Dihydrolipoyllysine-residue acetyltransferase] S-acetyldihydrolipoyllysine in the intracellular. acetyl-CoA:enzyme N6-(dihydrolipoyl)lysine S-acetyltransferase (EC 2.3.1.12), encoded by Sbal195_4053 or Sbal195_4052 or Sbal195_4054.
- H(+) + CO(2) + reduced ferredoxin + acetyl-CoA(4-) <=> CoA + oxidized ferredoxin + pyruvate in the intracellular. pyruvate:ferredoxin 2-oxidoreductase (CoA-acetylating) (EC 1.2.7.-, 1.2.7.1), encoded by Sbal195_2769 or Sbal195_4052 or Sbal195_4053 or Sbal195_4054.
- 2 H(+) + CO(2) + 2 reduced ferredoxin + succinyl-CoA(5-) <=> CoA + 2 oxidized ferredoxin + 2-oxoglutarate in the intracellular. 2-oxoglutarate:ferredoxin oxidoreductase (decarboxylating) (EC 1.2.7.3), encoded by Sbal195_2627 or Sbal195_2628 or Sbal195_4052.
- NAD(+) + isocitrate(3-) <=> NADH(2-) + CO(2) + 2-oxoglutarate in the intracellular. Isocitrate:NAD+ oxidoreductase (decarboxylating) (EC 1.1.1.286, 1.1.1.41), encoded by Sbal195_1393 or Sbal195_2588.
- H(+) + oxaloacetate + GTP <=> CO(2) + GDP(2-) + phosphoenolpyruvate in the intracellular. GTP:oxaloacetate carboxy-lyase (adding GTP;phosphoenolpyruvate-forming) (EC 4.1.1.32), encoded by Sbal195_0149 or Sbal195_4214.
- H(+) + CO(2) + phosphoenolpyruvate + IDP <=> ITP(3-) + oxaloacetate in the intracellular. ITP:oxaloacetate carboxy-lyase (adding ITP; phosphoenolpyruvate-forming) (EC 4.1.1.32, 4.1.1.49), encoded by Sbal195_0149 or Sbal195_4214.
- H(+) + phosphate + IDP + succinyl-CoA(5-) <=> CoA + succinate(2-) + ITP(3-) in the intracellular. Succinate:CoA ligase (IDP-forming) (EC 6.2.1.4), encoded by Sbal195_2625 or Sbal195_2626.
- ADP + phosphate + succinyl-CoA(5-) <=> CoA + succinate(2-) + ATP in the intracellular. Succinate:CoA ligase (ADP-forming) (EC 6.2.1.4, 6.2.1.5), encoded by Sbal195_2625 or Sbal195_2626.
- H(+) + CoA + succinate(2-) + GTP <=> GDP(2-) + phosphate + succinyl-CoA(5-) in the intracellular. Succinate:CoA ligase (GDP-forming) (EC 6.2.1.4), encoded by Sbal195_2625 or Sbal195_2626.
- dihydrolipoylprotein + succinyl-CoA(5-) <=> CoA + [Dihydrolipoyllysine-residue succinyltransferase] S-succinyldihydrolipoyllysine in the intracellular. succinyl-CoA:enzyme N6-(dihydrolipoyl)lysine S-succinyltransferase (EC 2.3.1.61), encoded by Sbal195_2627 or Sbal195_2628 or Sbal195_4052.
- succinate(2-) + Ubiquinone <=> Ubiquinol + fumarate(2-) in the intracellular. Succinate:ubiquinone oxidoreductase (EC 1.3.5.1), encoded by Sbal195_0641 or Sbal195_0642 or Sbal195_0643 or Sbal195_2629 or Sbal195_2630 or Sbal195_2631 or Sbal195_2632 or Sbal195_3628 or Sbal195_4075 or Sbal195_4076 or Sbal195_4077 or Sbal195_4078 or Sbal195_4325.
- H2O + fumarate(2-) <=> (S)-malate in the intracellular. (S)-malate hydro-lyase (fumarate-forming) (EC 4.2.1.2), encoded by Sbal195_0537 or Sbal195_1951 or MetaCyc_GH6B_562_MONOMER.
- H(+) + NADH(2-) + oxaloacetate <=> NAD(+) + (S)-malate in the intracellular. (S)-malate:NAD+ oxidoreductase (EC 1.1.1.299, 1.1.1.37, 1.1.1.38), encoded by Sbal195_3809 or MetaCyc_GH6B_3243_MONOMER.
- H(+) + NADH(2-) + Enzyme N6-(lipoyl)lysine <=> dihydrolipoylprotein + NAD(+) in the intracellular. enzyme N6-(dihydrolipoyl)lysine:NAD+ oxidoreductase (EC 1.8.1.4), encoded by Sbal195_4052 or Sbal195_2627 or Sbal195_2628 or Sbal195_2199 or Sbal195_2200 or Sbal195_2201 or Sbal195_4053 or Sbal195_4054.
- pyruvate + ATP + bicarbonate <=> H(+) + oxaloacetate + ADP + phosphate in the intracellular. Pyruvate:carbon-dioxide ligase (ADP-forming) (EC 6.4.1.1), encoded by Sbal195_1125 or Sbal195_1126 or Sbal195_1127.
- H(+) + oxalatosuccinate(3-) + NADPH <=> NADP(+) + isocitrate(3-) in the intracellular. Isocitrate:NADP+ oxidoreductase (EC 1.1.1.42), encoded by Sbal195_2588 or Sbal195_1393.
- H2O + cis-aconitate(3-) <=> isocitrate(3-) in the intracellular. isocitrate hydro-lyase (cis-aconitate-forming) (EC 4.2.1.3), encoded by Sbal195_4046 or Sbal195_4142.

Genes: Sbal195_4054, Sbal195_2490, Sbal195_2491, Sbal195_4127, Sbal195_4128, Sbal195_4052, Sbal195_4053, MetaCyc_GH6B_4186_MONOMER, Sbal195_2627, Sbal195_2628, Sbal195_2199, Sbal195_2200, Sbal195_2201, Sbal195_0149, Sbal195_4214, MetaCyc_GH6B_154_MONOMER, Sbal195_2625, Sbal195_2626, Sbal195_2588, Sbal195_1393, MetaCyc_GH6B_2715_MONOMER, MetaCyc_GH6B_2656_MONOMER, Sbal195_0537, Sbal195_1951, MetaCyc_GH6B_562_MONOMER, Sbal195_4046, Sbal195_4142, MetaCyc_GH6B_362_MONOMER, MetaCyc_GH6B_4178_MONOMER, MetaCyc_GH6B_4278_MONOMER, Sbal195_2633, MetaCyc_GH6B_2701_MONOMER, Sbal195_3809, MetaCyc_GH6B_3243_MONOMER, Sbal195_2769, Sbal195_1125, Sbal195_1126, Sbal195_1127, Sbal195_0641, Sbal195_0642, Sbal195_0643, Sbal195_2629, Sbal195_2630, Sbal195_2631, Sbal195_2632, Sbal195_3628, Sbal195_4075, Sbal195_4076, Sbal195_4077, Sbal195_4078, Sbal195_4325